bin_196 (David-Lee86/min-com-choc): chitin degradation II (Vibrio)
Organism: an organism or community that the file does not name
5 reactions and 4 genes.

1. (1->4)-2-acetamido-2-deoxy-beta-D-glucan glycanohydrolase
   chitin + H2O => 2 a chitodextrin  (cytosol)
   Genes: (bin_196_contig114_6233_6532_+) or (bin_196_contig114_6668_7096_+)

2. N,N'-diacetylchitobiose synthase
   a chitodextrin + H2O => N,N'-diacetylchitobiose + N,N',N''-triacetylchitotriose  (cytosol)

3. N,N'-diacetylchitobiose β-N-acetylglucosaminidase
   N,N'-diacetylchitobiose + H2O => 2 N-Acetyl-D-glucosamine  (cytosol)
   Genes: (bin_196_contig20_5445_5789_+) or (bin_196_contig20_4920_5276_+)

4. chitotriose β-N-acetylglucosaminidase
   N,N',N''-triacetylchitotriose + H2O => N,N'-diacetylchitobiose + N-Acetyl-D-glucosamine  (cytosol)
   Genes: (bin_196_contig20_5445_5789_+) or (bin_196_contig20_4920_5276_+)

5. TRANS-RXN-323
   a chitodextrin [extracellular] => a chitodextrin [cytosol]